Cardiolipin Biosynthesis CL(20:4(5Z,8Z,11Z,14Z)/20:5(5Z,8Z,11Z,14Z,17Z)/14:0/22:5(4Z,7Z,10Z,13Z,16Z)) (SMP0251897)

Organism: Homo sapiens
Category: Metabolite Pathway / Metabolic

Reactions among these elements
1. Dihydroxyacetone phosphate + NADH => Glycerol 3-phosphate + NAD; enzyme: Glycerol-3-phosphate dehydrogenase [NAD(+)], cytoplasmic (GPD1)
2. CDP-DG(20:4(5Z,8Z,11Z,14Z)/20:5(5Z,8Z,11Z,14Z,17Z)) + Glycerol 3-phosphate => PGP(20:4(5Z,8Z,11Z,14Z)/20:5(5Z,8Z,11Z,14Z,17Z)) + Cytidine monophosphate; enzyme: CDP-diacylglycerol--glycerol-3-phosphate 3-phosphatidyltransferase, mitochondrial
3. Arachidonyl-CoA + Glycerol 3-phosphate => Coenzyme A + LysoPA(20:4(5Z,8Z,11Z,14Z)/0:0); enzyme: Glycerol-3-phosphate acyltransferase (GPAM)
4. LysoPA(20:4(5Z,8Z,11Z,14Z)/0:0) + Eicosapentaenoyl-CoA => Coenzyme A + PA(20:4(5Z,8Z,11Z,14Z)/20:5(5Z,8Z,11Z,14Z,17Z)); enzyme: 1-Acyl-sn-glycerol-3-phosphate acyltransferase epsilon

Proteins
Glycerol-3-phosphate dehydrogenase [NAD(+)], cytoplasmic (GPD1, P21695); 1-Acyl-sn-glycerol-3-phosphate acyltransferase epsilon (AGPAT5, Q9NUQ2); Phosphatidate cytidylyltransferase 2 (CDS2, O95674); CDP-diacylglycerol--glycerol-3-phosphate 3-phosphatidyltransferase, mitochondrial (PGS1, Q32NB8); Phosphatidylglycerophosphatase and protein-tyrosine phosphatase 1 (PTPMT1, Q8WUK0); Cardiolipin synthase (CRLS1, Q9UJA2); Glycerol-3-phosphate acyltransferase

Genes in the diagram
GPAM

Metabolites
Arachidonyl-CoA; CDP-DG(20:4(5Z,8Z,11Z,14Z)/20:5(5Z,8Z,11Z,14Z,17Z)); Coenzyme A; Cytidine monophosphate; Cytidine triphosphate; Dihydroxyacetone phosphate; Eicosapentaenoyl-CoA; Glycerol 3-phosphate; Hydrogen Ion; LysoPA(20:4(5Z,8Z,11Z,14Z)/0:0); NAD; NADH; PA(20:4(5Z,8Z,11Z,14Z)/20:5(5Z,8Z,11Z,14Z,17Z)); PG(16:0/16:0); PGP(20:4(5Z,8Z,11Z,14Z)/20:5(5Z,8Z,11Z,14Z,17Z)); Phosphate; Pyrophosphate; Water

Description
Cardiolipin (CL) is an important component of the inner mitochondrial membrane where it constitutes about 20% of the total lipid composition. It is essential for the optimal function of numerous enzymes that are involved in mitochondrial energy metabolism (Wikipedia). Cardiolipin biosynthesis occurs mainly in the mitochondria, but there also exists an alternative synthesis route for CDP-diacylglycerol that takes place in the endoplasmic reticulum. This second route may supplement this pathway. All membrane-localized enzymes are coloured dark green in the image. First, dihydroxyacetone phosphate (or glycerone phosphate) from glycolysis is used by the cytosolic enzyme glycerol-3-phosphate dehydrogenase [NAD(+)] to synthesize sn-glycerol 3-phosphate. Second, the mitochondrial outer membrane enzyme glycerol-3-phosphate acyltransferase esterifies an acyl-group to the sn-1 position of sn-glycerol 3-phosphate to form 1-acyl-sn-glycerol 3-phosphate (lysophosphatidic acid or LPA). Third, the enzyme 1-acyl-sn-glycerol-3-phosphate acyltransferase converts LPA into phosphatidic acid (PA or 1,2-diacyl-sn-glycerol 3-phosphate) by esterifying an acyl-group to the sn-2 position of the glycerol backbone. PA is then transferred to the inner mitochondrial membrane to continue cardiolipin synthesis. Fourth, magnesium-dependent phosphatidate cytidylyltransferase catalyzes the conversion of PA into CDP-diacylglycerol. Fifth, CDP-diacylglycerol--glycerol-3-phosphate 3-phosphatidyltransferase synthesizes phosphatidylglycerophosphate (PGP). Sixth, phosphatidylglycerophosphatase and protein-tyrosine phosphatase dephosphorylates PGP to form phosphatidylglycerol (PG). Last, cardiolipin synthase catalyzes the synthesis of cardiolipin by transferring a phosphatidyl group from a second CDP-diacylglycerol to PG. It requires a divalent metal cation cofactor.

References
PMID 16678169, PMID 21173190, PMID 22409430, PMID 18238778, PMID 24549054, PMID 7772607, PMID 14702039, PMID 17974005